One subsystem of 626523.3 (emmamglass/ProbioticsAndWomensHealth), a genome-scale metabolic model of Shuttleworthella satelles DSM 14600: 7 reactions and 11 genes.
The model file names no subsystems; reactions are grouped by the subsystem or pathway that their identifiers have in BiGG, VMH, KEGG or MetaCyc, so a group may be only a fragment of its pathway.
Gene identifiers with a prefix, such as rho:RHOM_07660, appear to be sequence matches in KEGG and can belong to other species.

1. Glycerone-Phosphate Phosphate-Lyase (Methylglyoxal-Forming), EC 4.2.3.3
   Glycerone-phosphate => 2-Oxopropanal + Phosphate  (cytosol)
   Genes: rho:RHOM_07660 or cbol:CGC65_28570

2. R02528, EC 1.1.1.-
   NADPH + H+ + 2-Oxopropanal <=> Acetol + NADP  (cytosol)
   Genes: sku:Sulku_1788

3. ATP:propanoate phosphotransferase, EC 2.7.2.1, 2.7.2.15
   Propionate + ATP <=> ADP + Propionyl phosphate  (cytosol)
   Genes: ere:EUBREC_1494

4. PTAALT-RXN, EC 2.3.1.-, 2.3.1.222, 2.3.1.8
   Propionyl-CoA + Phosphate <=> Propionyl phosphate + CoA  (cytosol)
   Genes: rtg:NCTC13098_06494 or rgn:RGna_15075 or rho:RHOM_14390

5. Propane-1,2-diol:NAD+ oxidoreductase, EC 1.1.1.77
   1,2-Propanediol + NAD <=> L-Lactaldehyde + NADH + H+  (cytosol)
   Genes: bpb:bpr_I2065

6. 2-Hydroxybutyrate:NAD+ oxidoreductase, EC 1.1.1.27
   2-Hydroxybutyrate + NAD <=> NADH + H+ + 2-Oxobutyrate  (cytosol)
   Genes: ere:EUBREC_2331

7. 2-Oxobutanoate formate lyase, EC 2.3.1.-, 2.3.1.54
   CoA + 2-Oxobutyrate <=> Formate + Propionyl-CoA  (cytosol)
   Genes: rum:CK1_20720 or bprs:CK3_03040

Subsystem: Propanoate metabolism